One subsystem of AGORA2 Staphylococcus aureus M0066, a genome-scale metabolic model of Staphylococcus aureus M0066, version 2.01: 11 reactions and 11 genes.

1. 3-deoxy-D-arabino-heptulosonate 7-phosphate synthetase, EC 4.1.2.15
   D-Erythrose 4-phosphate + H2O + Phosphoenolpyruvate => 2-Dehydro-3-deoxy-D-arabino-heptonate 7-phosphate + phosphate  (cytosol)
   Genes: unknown gene and SWM_RS15705 and unknown gene

2. 3-dehydroquinate synthase, EC 4.2.3.4
   2-Dehydro-3-deoxy-D-arabino-heptonate 7-phosphate => 3-Dehydroquinate + phosphate  (cytosol)
   Genes: SWM_RS14135

3. 3-dehydroquinate dehydratase, irreversible, EC 4.2.1.10
   3-Dehydroquinate => 3-Dehydroshikimate + H2O  (cytosol)
   Genes: SWM_RS10685

4. shikimate dehydrogenase, EC 1.1.1.25
   3-Dehydroshikimate + H+ + NADPH <=> NADP+ + Shikimate  (cytosol)
   Genes: SWM_RS15055

5. shikimate kinase, EC 2.7.1.71
   ATP + Shikimate => ADP + H+ + Shikimate 5-phosphate  (cytosol)
   Genes: 1157009.3.2146_1.peg

6. 3-phosphoshikimate 1-carboxyvinyltransferase, EC 2.5.1.19
   Phosphoenolpyruvate + Shikimate 5-phosphate <=> 5-O-(1-Carboxyvinyl)-3-phosphoshikimate + phosphate  (cytosol)
   Genes: 1157009.3.2014_6.peg

7. chorismate synthase, EC 4.2.3.5
   5-O-(1-Carboxyvinyl)-3-phosphoshikimate => chorismate + phosphate  (cytosol)
   Genes: 1157009.3.2016.peg

8. chorismate mutase, EC 5.4.99.5
   chorismate => Prephenate  (cytosol)
   Genes: 1157009.3.2335_10.peg

9. L-arogenate:2-oxoglutarate aminotransferase, EC 2.6.1.57
   L-Arogenate + Oxaloacetate <=> L-aspartate + Prephenate  (cytosol)
   Genes: 1157009.3.1233_17.peg or 1157009.3.2533_21.peg

10. prephenate dehydratase, EC 4.2.1.51
   H+ + Prephenate => CO2 + H2O + keto-phenylpyruvate  (cytosol)
   Genes: 1157009.3.2512_13.peg

11. Phenylalanine Transaminase, EC 2.6.1.1, 2.6.1.42, 2.6.1.5, 2.6.1.57, 2.6.1.58, 2.6.1.9
   2-Oxoglutarate + L-phenylalanine <=> L-glutamate + keto-phenylpyruvate  (cytosol)
   Genes: 1157009.3.1233_17.peg or 1157009.3.2533_21.peg

Genes: 1157009.3.2335_10.peg, 1157009.3.2016.peg, SWM_RS15705, SWM_RS14135, SWM_RS10685, 1157009.3.1233_17.peg, 1157009.3.2533_21.peg, 1157009.3.2512_13.peg, 1157009.3.2014_6.peg, SWM_RS15055, 1157009.3.2146_1.peg

Subsystem: Phenylalanine metabolism